One subsystem of 657310.3 (emmamglass/PATHGENN), a genome-scale metabolic model of Enterococcus faecalis: 11 reactions and 19 genes.
The model file names no subsystems; reactions are grouped by the subsystem or pathway that their identifiers have in BiGG, VMH, KEGG or MetaCyc, so a group may be only a fragment of its pathway.
Gene identifiers with a prefix, such as buf:D8682_18605, appear to be sequence matches in KEGG and can belong to other species.

1. N-Benzoylglycine amidohydrolase, EC 3.5.1.32
   Hippurate + H2O ⇌ Glycine + Benzoate  (cytosol)
   Genes: buf:D8682_18605 or hhm:BN341_11590

2. trans-Cinnamate,NADH:oxygen oxidoreductase (2,3-hydroxylating), EC 1.14.12.19
   (E)-Cinnamate + NADH + O2 + H+ → cis-3-(3-Carboxyethenyl)-3,5-cyclohexadiene-1,2-diol + NAD  (cytosol)
   Genes: rdi:CMV14_20885 or cmv:CMUST_15090

3. 3-phenylpropanoate,NADH:oxygen oxidoreductase (2,3-hydroxylating), EC 1.14.12.19
   Phenylpropanoate + NADH + O2 + H+ → cis-3-(3-carboxyethyl)-3,5-cyclohexadiene-1,2-diol + NAD  (cytosol)
   Genes: rdi:CMV14_20885 or cmv:CMUST_15090

4. 2-phenylacetamide amidohydrolase, EC 3.5.1.4
   2-Phenylacetamide + H2O + H+ ⇌ PACT + NH3  (cytosol)
   Genes: lagg:B0E33_10030 or spm:spyM18_2055 or ene:ENT_23670 or efs:EFS1_2418 or vei:Veis_0353

5. Phenylacetate-Coa Ligase, EC 6.2.1.30
   ATP + CoA + PACT → Phenylacetyl-CoA + PPi + AMP + 2 H+  (cytosol)
   Genes: dwd:DSCW_47150 or dalk:DSCA_28400

6. Phenylacetyl-Coa:Oxygen Oxidoreductase (1,2-Epoxidizing), EC 1.14.13.149
   NADPH + O2 + H+ + Phenylacetyl-CoA → 2-(1,2-Epoxy-1,2-dihydrophenyl)acetyl-CoA + H2O + NADP  (cytosol)
   Genes: aamy:GFC30_1761

7. Phenylalanine Transaminase, EC 2.6.1.1, 2.6.1.5, 2.6.1.57
   L-Glutamate + Phenylpyruvate ⇌ 2-Oxoglutarate + L-Phenylalanine  (cytosol)
   Genes: mdv:C5Q96_00430 or pfu:PF0522

8. Acetaldehyde Dehydrogenase (Acetylating), EC 1.2.1.10
   NAD + CoA + Acetaldehyde ⇌ NADH + Acetyl-CoA + H+  (cytosol)
   Genes: efl:EF62_1273 or efl:EF62_2006

9. Caffeoyl-CoA O-methyltransferase, EC 2.1.1.104
   Caffeoyl-CoA + S-Adenosyl-L-methionine ⇌ Feruloyl-CoA + S-Adenosyl-homocysteine + H+  (cytosol)
   Genes: mhd:Marky_1547

10. 2-oxopent-4-enoate hydratase, EC 4.2.1.80
   Oxopent-4-enoate + H2O ⇌ 4-Hydroxy-2-oxovalerate  (cytosol)
   Genes: ebw:BWG_0239

11. 2,3-Dehydroadipyl-Coa Hydratase, EC 4.2.1.17
   (3S)-3-Hydroxyadipyl-CoA ⇌ 5-Carboxy-2-pentenoyl-CoA + H2O  (cytosol)
   Genes: dex:HWD60_13890

Subsystem: Phenylalanine metabolism